Alanine and aspartate metabolism in Staphylococcus aureus M0467
Subsystem of AGORA2 Staphylococcus aureus M0467, a genome-scale metabolic model of Staphylococcus aureus M0467, version 2.01. It holds 8 reactions and 8 genes.

1. L-alanine dehydrogenase (ALAD_L), EC 1.4.1.1
   L-alanine + H2O + NAD+ -> H+ + NADH + Ammonium + Pyruvate  (cytosol)
   Genes: 1157031.3.537.peg or 1157031.3.805.peg

2. Alanine Racemase (ALAR), EC 5.1.1.1
   L-alanine <-> D-alanine  (cytosol)
   Genes: 1157031.3.1184.peg

3. D-alanine--D-alanine ligase (EC 6.3.2.4) (ALAALA)
   2 D-alanine + ATP -> ADP + D-Alanyl-D-alanine + H+ + phosphate  (cytosol)

4. Argininosuccinate Lyase (ARGSL), EC 4.3.2.1
   N(omega)-(L-Arginino)succinate <-> L-arginine + Fumarate  (cytosol)
   Genes: 1157031.3.1038_25.peg or 1157031.3.54_26.peg

5. Argininosuccinate Synthase (ARGSS), EC 6.3.4.5
   L-aspartate + ATP + L-citrulline -> AMP + N(omega)-(L-Arginino)succinate + H+ + Diphosphate  (cytosol)
   Genes: 1157031.3.55_23.peg

6. Asparagine Synthase (Glutamine-Hydrolysing) (ASNS1), EC 6.3.5.4
   L-aspartate + ATP + L-glutamine + H2O -> AMP + L-asparagine + L-glutamate + H+ + Diphosphate  (cytosol)

7. L-Asparagine Amidohydrolase / Cyanoamino Acid Metabolism / Nitrogen Metabolism Ec:3.5.1.1 Ec:3.5.1.38 (r0127)
   L-asparagine + H2O -> L-aspartate + Ammonium  (cytosol)
   Genes: 1157031.3.575_15.peg

8. Aspartate Transaminase (ASPTA), EC 2.6.1.1
   2-Oxoglutarate + L-aspartate <-> L-glutamate + Oxaloacetate  (cytosol)
   Genes: 1157031.3.1068.peg

Genes: 1157031.3.537.peg, 1157031.3.805.peg, 1157031.3.1184.peg, 1157031.3.1038_25.peg, 1157031.3.54_26.peg, 1157031.3.55_23.peg, 1157031.3.1068.peg, 1157031.3.575_15.peg